Path2Models BMID000000141371: Starch and sucrose metabolism
Organism: Nitrosococcus watsoni (strain C-113)
22 reactions and 29 genes.
The model assigns no subsystems; reactions are grouped by the KEGG pathway of their KEGG reaction, so a group may be only a fragment of its pathway. Arrows are two-way because the pipeline did not curate directions.

1. UDP-glucose:D-fructose 2-alpha-D-glucosyltransferase, EC 2.4.1.13
   H(+) + sucrose + UDP ⇌ beta-D-fructofuranose + UDP-D-glucose(2-)  (intracellular)
   Genes: Nwat_3123

2. ATP:D-fructose 6-phosphotransferase, EC 2.7.1.1, 2.7.1.4
   H(+) + ADP + beta-D-fructofuranose 6-phosphate(2-) ⇌ beta-D-fructofuranose + ATP  (intracellular)
   Genes: Nwat_3125

3. Sucrose:1,4-alpha-D-glucan 4-alpha-D-glucosyltransferase, EC 2.4.1.4
   sucrose + linear maltodextrin ⇌ beta-D-fructofuranose + linear maltodextrin  (intracellular)
   Genes: Nwat_2902

4. 1,4-alpha-D-Glucan:1,4-alpha-D-glucan 6-alpha-D-(1,4-alpha-D-glucano)-transferase, EC 2.4.1.18
   linear maltodextrin ⇌ starch  (intracellular)
   Genes: Nwat_0771

5. 1,4-alpha-D-Glucan glucanohydrolase, EC 3.2.1.1
   starch ⇌ starch + H2O  (intracellular)
   Genes: Nwat_2279

6. 1,4-alpha-D-Glucan:orthophosphate alpha-D-glucosyltransferase, EC 2.4.1.1
   linear maltodextrin + alpha-D-glucose 1-phosphate(2-) ⇌ starch + phosphate  (intracellular)
   Genes: Nwat_0973

7. R09995
   alpha,alpha-trehalose ⇌ starch  (intracellular)
   Genes: Nwat_1376 or Nwat_1475 or Nwat_1476

8. 1,4-alpha-D-Glucan:1,4-alpha-D-glucan 4-alpha-D-glycosyltransferase, EC 2.4.1.25
   maltose ⇌ D-glucopyranose + linear maltodextrin  (intracellular)
   Genes: Nwat_0773

9. ADP-glucose:1,4-alpha-D-glucan 4-alpha-D-glucosyltransferase, EC 2.4.1.21
   linear maltodextrin + ADP ⇌ ADP-D-glucose + linear maltodextrin  (intracellular)
   Genes: Nwat_0085 or Nwat_2338

10. alpha-maltose 1-phosphate:(1->4)-alpha-D-glucan 4-alpha-D-maltosyltransferase, EC 2.4.99.16
   linear maltodextrin + phosphate ⇌ alpha-maltose 1-phosphate + linear maltodextrin  (intracellular)
   Genes: Nwat_2280

11. ATP:alpha-D-glucose-1-phosphate adenylyltransferase, EC 2.7.7.27
   H(+) + ATP + alpha-D-glucose 1-phosphate(2-) ⇌ diphosphate(3-) + ADP-D-glucose  (intracellular)
   Genes: Nwat_0772 or MetaCyc_GHXU_787_MONOMER

12. ADP-glucose: D-glucose 1-alpha-D-glucosyltransferase, EC 2.4.1.245
   H(+) + alpha,alpha-trehalose + ADP ⇌ D-glucopyranose + ADP-D-glucose  (intracellular)
   Genes: MetaCyc_GHXU_2326_MONOMER

13. UTP:alpha-D-glucose-1-phosphate uridylyltransferase, EC 2.7.7.9
   H(+) + diphosphate(3-) + UDP-D-glucose(2-) ⇌ H(+) + UTP (3-) + alpha-D-glucose 1-phosphate(2-)  (intracellular)
   Genes: Nwat_2112 or MetaCyc_GHXU_2154_MONOMER

14. alpha-D-Glucose 1-phosphate 1,6-phosphomutase, EC 5.4.2.10, 5.4.2.2, 5.4.2.5, 5.4.2.6, 5.4.2.8
   alpha-D-glucose 6-phosphate(2-) ⇌ alpha-D-glucose 1-phosphate(2-)  (intracellular)
   Genes: Nwat_1388 or Nwat_3050 or MetaCyc_GHXU_1414_MONOMER

15. UDP-glucose:NAD+ 6-oxidoreductase, EC 1.1.1.22
   H2O + UDP-D-glucose(2-) + 2 NAD(+) ⇌ 3 H(+) + 2 NADH(2-) + UDP-alpha-D-glucuronate(3-)  (intracellular)
   Genes: Nwat_1086 or MetaCyc_GHXU_1110_MONOMER

16. UDP-glucuronate 4-epimerase, EC 5.1.3.6
   UDP-alpha-D-galacturonate ⇌ UDP-alpha-D-glucuronate(3-)  (intracellular)
   Genes: Nwat_0479

17. UDP-glucose:D-fructose-6-phosphate 2-alpha-D-glucosyltransferase, EC 2.4.1.14
   H(+) + sucrose 6(F)-phosphate(2-) + UDP ⇌ UDP-D-glucose(2-) + beta-D-fructofuranose 6-phosphate(2-)  (intracellular)
   Genes: Nwat_3124 or MetaCyc_GHXU_3175_MONOMER

18. alpha-D-Glucose 6-phosphate ketol-isomerase, EC 5.3.1.9
   beta-D-fructofuranose 6-phosphate(2-) ⇌ alpha-D-glucose 6-phosphate(2-)  (intracellular)
   Genes: Nwat_0770 or MetaCyc_GHXU_785_MONOMER

19. ATP:alpha-D-glucose 6-phosphotransferase, EC 2.7.1.1, 2.7.1.2
   H(+) + alpha-D-glucose 6-phosphate(2-) + ADP ⇌ ATP + alpha-D-glucose  (intracellular)
   Genes: Nwat_1220

20. maltose glucohydrolase, EC 3.2.1.20
   maltose + H2O ⇌ 2 alpha-D-glucose  (intracellular)
   Genes: Nwat_0773

21. alpha-D-Glucose 6-phosphate phosphohydrolase, EC 3.1.3.9
   H2O + alpha-D-glucose 6-phosphate(2-) ⇌ phosphate + alpha-D-glucose  (intracellular)
   Genes: Nwat_1220

22. Maltose alpha-D-glucosylmutase, EC 5.4.99.16, 5.4.99.6
   alpha,alpha-trehalose ⇌ maltose  (intracellular)
   Genes: Nwat_2279